Fatty acid metabolism - Streptomyces rutgersensis
KEGG pathway srug01212
Organism: Streptomyces rutgersensis (Prokaryotes > Bacteria > Actinomycetota > Streptomyces)
The steps and any description are KEGG's general ones. This genome's genes are matched to them by orthology.
Class: Pathway map

[beta-Oxidation (module M00087, complete in this genome)]
1) Palmitoyl-CoA => trans-Hexadec-2-enoyl-CoA. Palmitoyl-CoA + FAD <=> trans-Hexadec-2-enoyl-CoA + FADH2 (R01279, EC 1.3.3.6, 1.3.8.7, 1.3.8.8). Catalysed by acyl-CoA oxidase: F0345_01860, F0345_16595; acyl-CoA dehydrogenase: F0345_04550; long-chain-acyl-CoA dehydrogenase: F0345_08880, F0345_25680.
2) trans-Hexadec-2-enoyl-CoA <=> (S)-3-Hydroxyhexadecanoyl-CoA. (S)-3-Hydroxyhexadecanoyl-CoA <=> trans-Hexadec-2-enoyl-CoA + H2O (R04738, EC 4.2.1.17). Catalysed by enoyl-CoA hydratase: F0345_21205; 3-hydroxyacyl-CoA dehydrogenase / enoyl-CoA hydratase / 3-hydroxybutyryl-CoA epimerase: F0345_25690.
3) (S)-3-Hydroxyhexadecanoyl-CoA <=> 3-Oxopalmitoyl-CoA. (S)-3-Hydroxyhexadecanoyl-CoA + NAD+ <=> 3-Oxopalmitoyl-CoA + NADH + H+ (R04737, EC 1.1.1.35). Catalysed by 3-hydroxyacyl-CoA dehydrogenase / enoyl-CoA hydratase / 3-hydroxybutyryl-CoA epimerase: F0345_25690.
4) 3-Oxopalmitoyl-CoA <=> Tetradecanoyl-CoA + Acetyl-CoA. Tetradecanoyl-CoA + Acetyl-CoA <=> CoA + 3-Oxopalmitoyl-CoA (R03991, EC 2.3.1.16). Catalysed by acetyl-CoA acyltransferase: F0345_00640, F0345_00780, F0345_23880.
5) Tetradecanoyl-CoA => trans-Tetradec-2-enoyl-CoA. Tetradecanoyl-CoA + FAD <=> trans-Tetradec-2-enoyl-CoA + FADH2 (R03990, EC 1.3.3.6, 1.3.8.7, 1.3.8.8). Catalysed by acyl-CoA oxidase: F0345_01860, F0345_16595; acyl-CoA dehydrogenase: F0345_04550; long-chain-acyl-CoA dehydrogenase: F0345_08880, F0345_25680.
6) trans-Tetradec-2-enoyl-CoA <=> (S)-3-Hydroxytetradecanoyl-CoA. (S)-3-Hydroxytetradecanoyl-CoA <=> trans-Tetradec-2-enoyl-CoA + H2O (R04740, EC 4.2.1.17). Catalysed by enoyl-CoA hydratase: F0345_21205; 3-hydroxyacyl-CoA dehydrogenase / enoyl-CoA hydratase / 3-hydroxybutyryl-CoA epimerase: F0345_25690.
7) (S)-3-Hydroxytetradecanoyl-CoA <=> 3-Oxotetradecanoyl-CoA. (S)-3-Hydroxytetradecanoyl-CoA + NAD+ <=> 3-Oxotetradecanoyl-CoA + NADH (R04739, EC 1.1.1.35). Catalysed by 3-hydroxyacyl-CoA dehydrogenase / enoyl-CoA hydratase / 3-hydroxybutyryl-CoA epimerase: F0345_25690.
8) 3-Oxotetradecanoyl-CoA <=> Lauroyl-CoA + Acetyl-CoA. Lauroyl-CoA + Acetyl-CoA <=> CoA + 3-Oxotetradecanoyl-CoA (R03858, EC 2.3.1.16). Catalysed by acetyl-CoA acyltransferase: F0345_00640, F0345_00780, F0345_23880.
9) Lauroyl-CoA => 2-trans-Dodecenoyl-CoA. Lauroyl-CoA + FAD <=> 2-trans-Dodecenoyl-CoA + FADH2 (R03857, EC 1.3.3.6, 1.3.8.7, 1.3.8.8). Catalysed by acyl-CoA oxidase: F0345_01860, F0345_16595; acyl-CoA dehydrogenase: F0345_04550; long-chain-acyl-CoA dehydrogenase: F0345_08880, F0345_25680.
10) 2-trans-Dodecenoyl-CoA <=> (S)-3-Hydroxydodecanoyl-CoA. (S)-3-Hydroxydodecanoyl-CoA <=> 2-trans-Dodecenoyl-CoA + H2O (R04170, EC 4.2.1.17). Catalysed by enoyl-CoA hydratase: F0345_21205; 3-hydroxyacyl-CoA dehydrogenase / enoyl-CoA hydratase / 3-hydroxybutyryl-CoA epimerase: F0345_25690.
11) (S)-3-Hydroxydodecanoyl-CoA <=> 3-Oxododecanoyl-CoA. (S)-3-Hydroxydodecanoyl-CoA + NAD+ <=> 3-Oxododecanoyl-CoA + NADH + H+ (R04741, EC 1.1.1.35). Catalysed by 3-hydroxyacyl-CoA dehydrogenase / enoyl-CoA hydratase / 3-hydroxybutyryl-CoA epimerase: F0345_25690.
12) 3-Oxododecanoyl-CoA <=> Decanoyl-CoA + Acetyl-CoA. Decanoyl-CoA + Acetyl-CoA <=> CoA + 3-Oxododecanoyl-CoA (R04742, EC 2.3.1.16). Catalysed by acetyl-CoA acyltransferase: F0345_00640, F0345_00780, F0345_23880.
13) Decanoyl-CoA => trans-Dec-2-enoyl-CoA. Decanoyl-CoA + FAD <=> trans-Dec-2-enoyl-CoA + FADH2 (R04754, EC 1.3.3.6, 1.3.8.7, 1.3.8.8). Catalysed by acyl-CoA oxidase: F0345_01860, F0345_16595; acyl-CoA dehydrogenase: F0345_04550; long-chain-acyl-CoA dehydrogenase: F0345_08880, F0345_25680.
14) trans-Dec-2-enoyl-CoA <=> (S)-Hydroxydecanoyl-CoA. (S)-Hydroxydecanoyl-CoA <=> trans-Dec-2-enoyl-CoA + H2O (R04744, EC 4.2.1.17). Catalysed by enoyl-CoA hydratase: F0345_21205; 3-hydroxyacyl-CoA dehydrogenase / enoyl-CoA hydratase / 3-hydroxybutyryl-CoA epimerase: F0345_25690.
15) (S)-Hydroxydecanoyl-CoA <=> 3-Oxodecanoyl-CoA. Reaction R04743. No gene is listed for this step.
16) 3-Oxodecanoyl-CoA <=> Octanoyl-CoA + Acetyl-CoA. Octanoyl-CoA + Acetyl-CoA <=> CoA + 3-Oxodecanoyl-CoA (R03778, EC 2.3.1.16). Catalysed by acetyl-CoA acyltransferase: F0345_00640, F0345_00780, F0345_23880.
17) Octanoyl-CoA => trans-Oct-2-enoyl-CoA. Octanoyl-CoA + FAD <=> trans-Oct-2-enoyl-CoA + FADH2 (R03777, EC 1.3.3.6, 1.3.8.7, 1.3.8.8). Catalysed by acyl-CoA oxidase: F0345_01860, F0345_16595; acyl-CoA dehydrogenase: F0345_04550; long-chain-acyl-CoA dehydrogenase: F0345_08880, F0345_25680.
18) trans-Oct-2-enoyl-CoA <=> (S)-3-Hydroxyoctanoyl-CoA. (S)-3-Hydroxyoctanoyl-CoA <=> trans-Oct-2-enoyl-CoA + H2O (R04746, EC 4.2.1.17). Catalysed by enoyl-CoA hydratase: F0345_21205; 3-hydroxyacyl-CoA dehydrogenase / enoyl-CoA hydratase / 3-hydroxybutyryl-CoA epimerase: F0345_25690.
19) (S)-3-Hydroxyoctanoyl-CoA <=> 3-Oxooctanoyl-CoA. (S)-3-Hydroxyoctanoyl-CoA + NAD+ <=> 3-Oxooctanoyl-CoA + NADH + H+ (R04745, EC 1.1.1.35). Catalysed by 3-hydroxyacyl-CoA dehydrogenase / enoyl-CoA hydratase / 3-hydroxybutyryl-CoA epimerase: F0345_25690.
20) 3-Oxooctanoyl-CoA <=> Hexanoyl-CoA + Acetyl-CoA. Hexanoyl-CoA + Acetyl-CoA <=> CoA + 3-Oxooctanoyl-CoA (R04747, EC 2.3.1.16). Catalysed by acetyl-CoA acyltransferase: F0345_00640, F0345_00780, F0345_23880.
21) Hexanoyl-CoA => trans-Hex-2-enoyl-CoA. Hexanoyl-CoA + FAD <=> trans-Hex-2-enoyl-CoA + FADH2 (R04751, EC 1.3.3.6, 1.3.8.7, 1.3.8.8). Catalysed by acyl-CoA oxidase: F0345_01860, F0345_16595; acyl-CoA dehydrogenase: F0345_04550; long-chain-acyl-CoA dehydrogenase: F0345_08880, F0345_25680.
22) trans-Hex-2-enoyl-CoA <=> (S)-Hydroxyhexanoyl-CoA. (S)-Hydroxyhexanoyl-CoA <=> trans-Hex-2-enoyl-CoA + H2O (R04749, EC 4.2.1.17). Catalysed by enoyl-CoA hydratase: F0345_21205; 3-hydroxyacyl-CoA dehydrogenase / enoyl-CoA hydratase / 3-hydroxybutyryl-CoA epimerase: F0345_25690.
23) (S)-Hydroxyhexanoyl-CoA <=> 3-Oxohexanoyl-CoA. (S)-Hydroxyhexanoyl-CoA + NAD+ <=> 3-Oxohexanoyl-CoA + NADH + H+ (R04748, EC 1.1.1.35). Catalysed by 3-hydroxyacyl-CoA dehydrogenase / enoyl-CoA hydratase / 3-hydroxybutyryl-CoA epimerase: F0345_25690.
24) 3-Oxohexanoyl-CoA <=> Butanoyl-CoA + Acetyl-CoA. Acetyl-CoA + Butanoyl-CoA <=> CoA + 3-Oxohexanoyl-CoA (R01177, EC 2.3.1.16, 2.3.1.9). Catalysed by acetyl-CoA C-acetyltransferase: F0345_00640, F0345_00780, F0345_11425, F0345_18280, F0345_20890, F0345_25685, F0345_26035; acetyl-CoA acyltransferase: F0345_00640, F0345_00780, F0345_23880.
25) Butanoyl-CoA <=> Crotonoyl-CoA. Butanoyl-CoA + FAD <=> FADH2 + Crotonoyl-CoA (R01175, EC 1.3.3.6, 1.3.8.7). Catalysed by acyl-CoA oxidase: F0345_01860, F0345_16595; acyl-CoA dehydrogenase: F0345_04550.
26) Crotonoyl-CoA <=> (S)-3-Hydroxybutanoyl-CoA. (S)-3-Hydroxybutanoyl-CoA <=> Crotonoyl-CoA + H2O (R03026, EC 4.2.1.17). Catalysed by enoyl-CoA hydratase: F0345_21205; 3-hydroxyacyl-CoA dehydrogenase / enoyl-CoA hydratase / 3-hydroxybutyryl-CoA epimerase: F0345_25690.
27) (S)-3-Hydroxybutanoyl-CoA <=> Acetoacetyl-CoA. (S)-3-Hydroxybutanoyl-CoA + NAD+ <=> Acetoacetyl-CoA + NADH + H+ (R01975, EC 1.1.1.35). Catalysed by 3-hydroxyacyl-CoA dehydrogenase / enoyl-CoA hydratase / 3-hydroxybutyryl-CoA epimerase: F0345_25690.
28) Acetoacetyl-CoA <=> Acetyl-CoA. 2 Acetyl-CoA <=> CoA + Acetoacetyl-CoA (R00238, EC 2.3.1.16, 2.3.1.9). Catalysed by acetyl-CoA C-acetyltransferase: F0345_00640, F0345_00780, F0345_11425, F0345_18280, F0345_20890, F0345_25685, F0345_26035; acetyl-CoA acyltransferase: F0345_00640, F0345_00780, F0345_23880.

[Fatty acid biosynthesis, initiation (module M00082, partly present)]
1) Acetyl-CoA => Malonyl-CoA. ATP + Acetyl-CoA + HCO3- <=> ADP + Orthophosphate + Malonyl-CoA (R00742, EC 6.4.1.2). Catalysed by acetyl-CoA/propionyl-CoA/long-chain acyl-CoA carboxylase, biotin carboxylase, biotin carboxyl carrier protein: F0345_09640.
2) Malonyl-CoA => Malonyl-[acyl-carrier protein]. Malonyl-CoA + Acyl-carrier protein <=> CoA + Malonyl-[acyl-carrier protein] (R01626, EC 2.3.1.39). Catalysed by [acyl-carrier-protein] S-malonyltransferase: F0345_07475.
3) From the substrate of step 1: Acetyl-CoA => Acetyl-[acyl-carrier protein]. Reaction R01624. No gene is listed for this step.
4) Acetyl-[acyl-carrier protein] + Malonyl-[acyl-carrier protein] => Acetoacetyl-[acp]. Acetyl-[acyl-carrier protein] + Malonyl-[acyl-carrier protein] <=> Acetoacetyl-[acp] + CO2 + Acyl-carrier protein (R04355, EC 2.3.1.179). Catalysed by 3-oxoacyl-[acyl-carrier-protein] synthase II: F0345_07490.
Alternative to steps 3-4: Acetyl-CoA + Malonyl-[acyl-carrier protein] => Acetoacetyl-[acp]. Acetyl-CoA + Malonyl-[acyl-carrier protein] <=> Acetoacetyl-[acp] + CoA + CO2 (R10707, EC 2.3.1.180). Catalysed by 3-oxoacyl-[acyl-carrier-protein] synthase III: F0345_00985, fabH (F0345_07480), fabH (F0345_25345).

[Further reactions]
Acetoacetyl-[acp] => (3R)-3-Hydroxybutanoyl-[acyl-carrier protein]. (3R)-3-Hydroxybutanoyl-[acyl-carrier protein] + NADP+ <=> Acetoacetyl-[acp] + NADPH + H+ (R04533, EC 1.1.1.100). Catalysed by 3-oxoacyl-[acyl-carrier protein] reductase: F0345_02685, F0345_02860, fabG (F0345_05115), F0345_05190, F0345_11430.
Butyryl-[acp] + Malonyl-[acyl-carrier protein] => 3-Oxohexanoyl-[acp]. Butyryl-[acp] + Malonyl-[acyl-carrier protein] <=> 3-Oxohexanoyl-[acp] + CO2 + Acyl-carrier protein (R04952, EC 2.3.1.179). Catalysed by 3-oxoacyl-[acyl-carrier-protein] synthase II: F0345_07490.
3-Oxohexanoyl-[acp] => (3R)-3-Hydroxyhexanoyl-[acyl-carrier protein]. (3R)-3-Hydroxyhexanoyl-[acyl-carrier protein] + NADP+ <=> 3-Oxohexanoyl-[acp] + NADPH + H+ (R04953, EC 1.1.1.100). Catalysed by 3-oxoacyl-[acyl-carrier protein] reductase: F0345_02685, F0345_02860, fabG, F0345_05190, F0345_11430.
Hexanoyl-[acp] + Malonyl-[acyl-carrier protein] => 3-Oxooctanoyl-[acp]. Hexanoyl-[acp] + Malonyl-[acyl-carrier protein] <=> 3-Oxooctanoyl-[acp] + CO2 + Acyl-carrier protein (R04957, EC 2.3.1.179). Catalysed by 3-oxoacyl-[acyl-carrier-protein] synthase II: F0345_07490.
3-Oxooctanoyl-[acp] => (3R)-3-Hydroxyoctanoyl-[acyl-carrier protein]. (3R)-3-Hydroxyoctanoyl-[acyl-carrier protein] + NADP+ <=> 3-Oxooctanoyl-[acp] + NADPH + H+ (R04536, EC 1.1.1.100). Catalysed by 3-oxoacyl-[acyl-carrier protein] reductase: F0345_02685, F0345_02860, fabG, F0345_05190, F0345_11430.
Octanoyl-[acp] + Malonyl-[acyl-carrier protein] => 3-Oxodecanoyl-[acp]. Octanoyl-[acp] + Malonyl-[acyl-carrier protein] <=> 3-Oxodecanoyl-[acp] + CO2 + Acyl-carrier protein (R04960, EC 2.3.1.179). Catalysed by 3-oxoacyl-[acyl-carrier-protein] synthase II: F0345_07490.
3-Oxodecanoyl-[acp] => (3R)-3-Hydroxydecanoyl-[acyl-carrier protein]. (3R)-3-Hydroxydecanoyl-[acyl-carrier protein] + NADP+ <=> 3-Oxodecanoyl-[acp] + NADPH (R04534, EC 1.1.1.100). Catalysed by 3-oxoacyl-[acyl-carrier protein] reductase: F0345_02685, F0345_02860, fabG, F0345_05190, F0345_11430.
Decanoyl-[acp] + Malonyl-[acyl-carrier protein] => 3-Oxododecanoyl-[acp]. Decanoyl-[acp] + Malonyl-[acyl-carrier protein] <=> 3-Oxododecanoyl-[acp] + CO2 + Acyl-carrier protein (R04963, EC 2.3.1.179). Catalysed by 3-oxoacyl-[acyl-carrier-protein] synthase II: F0345_07490.
3-Oxododecanoyl-[acp] => (3R)-3-Hydroxydodecanoyl-[acyl-carrier protein]. (3R)-3-Hydroxydodecanoyl-[acyl-carrier protein] + NADP+ <=> 3-Oxododecanoyl-[acp] + NADPH + H+ (R04964, EC 1.1.1.100). Catalysed by 3-oxoacyl-[acyl-carrier protein] reductase: F0345_02685, F0345_02860, fabG, F0345_05190, F0345_11430.
Dodecanoyl-[acyl-carrier protein] + Malonyl-[acyl-carrier protein] => 3-Oxotetradecanoyl-[acp]. Dodecanoyl-[acyl-carrier protein] + Malonyl-[acyl-carrier protein] <=> 3-Oxotetradecanoyl-[acp] + CO2 + Acyl-carrier protein (R04726, EC 2.3.1.179). Catalysed by 3-oxoacyl-[acyl-carrier-protein] synthase II: F0345_07490.
3-Oxotetradecanoyl-[acp] => (3R)-3-Hydroxytetradecanoyl-[acyl-carrier protein]. (3R)-3-Hydroxytetradecanoyl-[acyl-carrier protein] + NADP+ <=> 3-Oxotetradecanoyl-[acp] + NADPH + H+ (R04566, EC 1.1.1.100). Catalysed by 3-oxoacyl-[acyl-carrier protein] reductase: F0345_02685, F0345_02860, fabG, F0345_05190, F0345_11430.
Tetradecanoyl-[acp] + Malonyl-[acyl-carrier protein] => 3-Oxohexadecanoyl-[acp]. Tetradecanoyl-[acp] + Malonyl-[acyl-carrier protein] <=> 3-Oxohexadecanoyl-[acp] + CO2 + Acyl-carrier protein (R04968, EC 2.3.1.179). Catalysed by 3-oxoacyl-[acyl-carrier-protein] synthase II: F0345_07490.
3-Oxohexadecanoyl-[acp] => (3R)-3-Hydroxypalmitoyl-[acyl-carrier protein]. (3R)-3-Hydroxypalmitoyl-[acyl-carrier protein] + NADP+ <=> 3-Oxohexadecanoyl-[acp] + NADPH + H+ (R04543, EC 1.1.1.100). Catalysed by 3-oxoacyl-[acyl-carrier protein] reductase: F0345_02685, F0345_02860, fabG, F0345_05190, F0345_11430.
(6Z,9Z,12Z,15Z,18Z,21Z)-Tetracosahexaenoyl-CoA => (2E,6Z,9Z,12Z,15Z,18Z,21Z)-Tetracosaheptaenoyl-CoA. (6Z,9Z,12Z,15Z,18Z,21Z)-Tetracosahexaenoyl-CoA + Oxygen <=> (2E,6Z,9Z,12Z,15Z,18Z,21Z)-Tetracosaheptaenoyl-CoA + Hydrogen peroxide (R07934, EC 1.3.3.6). Catalysed by acyl-CoA oxidase: F0345_01860, F0345_16595.
(6Z,9Z,12Z,15Z,18Z)-Tetracosapentaenoyl-CoA => (2E,6Z,9Z,12Z,15Z,18Z)-Tetracosahexaenoyl-CoA. (6Z,9Z,12Z,15Z,18Z)-Tetracosapentaenoyl-CoA + Oxygen <=> (2E,6Z,9Z,12Z,15Z,18Z)-Tetracosahexaenoyl-CoA + Hydrogen peroxide (R07950, EC 1.3.3.6). Catalysed by acyl-CoA oxidase: F0345_01860, F0345_16595.
Hexadecanoic acid => Palmitoyl-CoA. ATP + Hexadecanoic acid + CoA <=> AMP + Palmitoyl-CoA + Diphosphate (R01280, EC 6.2.1.3). Catalysed by long-chain-fatty-acid---CoA ligase: F0345_04560, F0345_06355, F0345_08045, F0345_11420, F0345_25320, F0345_25515.
Hexadecanoyl-[acp] => 3-Oxostearoyl-[acp]. Hexadecanoyl-[acp] + Malonyl-[acyl-carrier protein] <=> 3-Oxostearoyl-[acp] + Acyl-carrier protein + CO2 (R07762, EC 2.3.1.179). Catalysed by 3-oxoacyl-[acyl-carrier-protein] synthase II: F0345_07490.
3-Oxostearoyl-[acp] => (3R)-3-Hydroxyoctadecanoyl-[acyl-carrier protein]. 3-Oxostearoyl-[acp] + NADPH + H+ <=> (3R)-3-Hydroxyoctadecanoyl-[acyl-carrier protein] + NADP+ (R07763, EC 1.1.1.100). Catalysed by 3-oxoacyl-[acyl-carrier protein] reductase: F0345_02685, F0345_02860, fabG, F0345_05190, F0345_11430.
Links Octadecanoyl-[acyl-carrier protein] and Oleoyl-[acyl-carrier protein]. Octadecanoyl-[acyl-carrier protein] + 2 Reduced ferredoxin + Oxygen + 2 H+ <=> Oleoyl-[acyl-carrier protein] + 2 Oxidized ferredoxin + 2 H2O (R03370, EC 1.14.19.2). Catalysed by acyl-[acyl-carrier protein] desaturase: F0345_25630.
Links Stearoyl-CoA and Oleoyl-CoA. Stearoyl-CoA + 2 Ferrocytochrome b5 + Oxygen + 2 H+ <=> Oleoyl-CoA + 2 Ferricytochrome b5 + 2 H2O (R02222, EC 1.14.19.1). Catalysed by stearoyl-CoA desaturase (Delta-9 desaturase): F0345_17930.

[Modules complete in this genome]
beta-Oxidation, acyl-CoA synthesis (M00086)
beta-Oxidation (M00087)
